712430.0 (lanl/friendlyNets): Reactions with no subsystem (part 2 of 2)
Organism: Peptoniphilus sp. oral taxon 375
186 reactions and 151 genes.

- 2-Demethylmenaquinone 8 + NADH + H+ → 2-Demethylmenaquinol 8 + NAD in the cytosol. quinone reductase (EC 1.6.5.2, 1.6.5.3), encoded by MBS4872637.1.
- 2 GSH + Arsenate + H+ ⇌ Oxidized glutathione + Arsenite + H2O in the cytosol. arsenate reductase, encoded by MBS4871923.1.
- TTP + NAD → dTDP + NADP + H+ in the cytosol. NAD kinase (dTTP) (EC 2.7.1.23), encoded by MBS4871645.1.
- 24 UDP-N-acetylglucosamine + Palmitoyllipoteichoic acid (n=24), linked, unsubstituted ⇌ Palmitoyllipoteichoic acid (n=24), linked, N-acetyl-D-glucosamine + 24 UDP in the cytosol. palmitoyl-lipoteichoic acid synthesis (n=24), linked, N-acetylglucosamine substituted (EC 2.7.8.-), encoded by MBS4871559.1.
- gly-pro-L + H2O → L-Proline + Glycine in the cytosol. methionyl aminopeptidase, encoded by MBS4872364.1 or MBS4872306.1 or MBS4871424.1 or MBS4872364.1.
- Reducedferredoxin + CO2 + Acetyl-CoA + H+ ⇌ Oxidizedferredoxin + CoA + Pyruvate in the cytosol. pyruvate ferredoxin oxidoreductase (EC 1.2.7.1), encoded by MBS4871430.1.
- UTP + Pyruvate → UDP + Phosphoenolpyruvate + H+ in the cytosol. UTP:pyruvate 2-O-phosphotransferase (EC 2.7.1.40), encoded by MBS4871660.1.
- Pyruvate + CTP → Phosphoenolpyruvate + H+ + CDP in the cytosol. CTP:pyruvate 2-O-phosphotransferase (EC 2.7.1.40), encoded by MBS4871660.1.
- H2O + ATP + CO2 + Pyruvate → ADP + Phosphate + Oxaloacetate + 2 H+ in the cytosol. pyruvate carboxylase, no gene assigned.
- 1,2-Diisopentadecanoyl-sn-glycerol + ATP ⇌ 1,2-diisopentadecanoyl-sn-glycerol 3-phosphate + ADP in the cytosol. isopentadecanoyl-Diacylglycerol kinase (EC 2.7.1.107), encoded by MBS4871483.1.
- CTP + 1,2-diisopentadecanoyl-sn-glycerol 3-phosphate → PPi + H+ + CDP-1,2-diisopentadecanoylglycerol in the cytosol. isopentadecanoyl-phosphatidate cytidylyltransferase (EC 2.7.7.41), encoded by MBS4871307.1.
- Anteisopentadecanoyllipoteichoic acid (n=24), linked, unsubstituted + 24 UDP-N-acetylglucosamine ⇌ Anteisopentadecanoyllipoteichoic acid (n=24), linked, N-acetyl-D-glucosamine + 24 UDP in the cytosol. anteisopentadecanoyl-lipoteichoic acid synthesis (n=24), linked, N-acetylglucosamine substituted (EC 2.7.8.-), encoded by MBS4871559.1.
- 1,2-Diacyl-sn-glycerol dioctadec-11-enoyl + ATP ⇌ 1,2-dioctadec-11-enoyl-sn-glycerol 3-phosphate + ADP in the cytosol. diacylglycerol kinase (n-C18:1) (EC 2.7.1.107), encoded by MBS4871483.1.
- CTP + 1,2-dioctadec-11-enoyl-sn-glycerol 3-phosphate → PPi + H+ + CDP-1,2-dioctadec-11-enoylglycerol in the cytosol. CDP-diacylglycerol synthetase (n-C18:1) (EC 2.7.7.41), encoded by MBS4871307.1.
- 1,2-Diacyl-sn-glycerol dihexadecanoyl + ATP → 1,2-dihexadecanoyl-sn-glycerol 3-phosphate + ADP in the cytosol. diacylglycerol kinase (n-C16:0) (EC 2.7.1.107), encoded by MBS4871483.1.
- CTP + 1,2-dihexadecanoyl-sn-glycerol 3-phosphate → PPi + H+ + CDP-1,2-dihexadecanoylglycerol in the cytosol. CDP-diacylglycerol synthetase (n-C16:0) (EC 2.7.7.41), encoded by MBS4871307.1.
- H+ + dATP + GMP ⇌ GDP + dADP in the cytosol. guanylate kinase (GMP:dATP), encoded by MBS4871466.1.
- → RNA transcription in the cytosol. RNA transcription, encoded by (MBS4872333.1 or MBS4872334.1) and MBS4872174.1 and MBS4871270.1 and MBS4871473.1 and MBS4871535.1 and MBS4871689.1 and (MBS4872333.1 or MBS4872334.1) and MBS4871312.1 and MBS4871536.1.
- two linked disacharide pentapeptide and tetrapeptide murein units (uncrosslinked, middle of chain) + H2O ⇌ D-Alanine + two linked disacharide tetrapeptide murein units (uncrosslinked, middle of chain) in the cytosol. murein D,D-carboxypeptidase (murein5p4p) (periplasm) (EC 3.4.16.4), encoded by MBS4872638.1.
- UDP-N-acetylmuramoyl-L-alanyl-D-gamma-glutamyl-meso-2,6-diaminopimelate-D-alanine + H2O ⇌ UDP-N-acetylmuramoyl-L-alanyl-D-gamma-glutamyl-meso-2-6-diaminopimelate + D-Alanine in the cytosol. UDP-N-acetylmuramoyl-L-alanyl-D-gamma-glutamyl-meso-2,6-diaminopimelate-D-alanine L,D-carboxypeptidase, encoded by MBS4872565.1.
- two disacharide linked murein units, pentapeptide crosslinked tetrapeptide (A2pm->D-ala) (middle of chain) + H2O ⇌ D-Alanine + two disacharide linked murein units, tetrapeptide corsslinked tetrapeptide (A2pm->D-ala) (middle of chain) in the cytosol. murein D,D-carboxypeptidase (murein5px4p) (periplasm) (EC 3.4.16.4), encoded by MBS4872638.1.
- 45 ATP + 45 D-Alanine + Prenol-45n teichoic acid → Prenol-45n teichoic acid-alanine substituted + 45 PPi + 45 AMP + 90 H+ in the cytosol. D-alanine-poly(phosphoribitol) ligase (EC 6.1.1.13), no gene assigned.
- 24 ATP + 24 D-Alanine + Stearoyllipoteichoic acid (n=24), linked, unsubstituted → 24 PPi + 24 AMP + 48 H+ + Stearoyllipoteichoic acid (n=24), linked, D-alanine substituted in the cytosol. stearoyl-lipoteichoic acid synthesis (n=24), unlinked, D-alanine substituted, no gene assigned.
- two disacharide linked murein units, tetrapeptide corsslinked tetrapeptide (A2pm->D-ala) (middle of chain) + H2O ⇌ two linked disacharide tetrapeptide murein units (uncrosslinked, middle of chain) in the cytosol. murein D,D-endopeptidase (murein4px4p) (periplasm), encoded by MBS4872638.1.
- Aminoacetaldehyde + H2O + NAD → NADH + Glycine + 2 H+ in the cytosol. aldehyde dehydrogenase (aminoacetaldehyde, NAD), encoded by MBS4872431.1 or MBS4871586.1.
- Ala-Leu + H2O → L-Leucine + L-Alanine in the cytosol. aminopeptidase (EC 3.4.13.18), encoded by MBS4872364.1 or MBS4872306.1 or MBS4871424.1 or MBS4872364.1.
- → Protein biosynthesis in the cytosol. Protein biosynthesis, encoded by (MBS4871239.1 and MBS4871748.1 and MBS4872672.1 and MBS4871478.1 and MBS4872661.1 and MBS4871884.1 and MBS4872633.1 and MBS4871665.1 and MBS4872513.1 and MBS4871680.1 and MBS4871678.1 and MBS4871302.1 and MBS4871490.1 and MBS4871675.1 and MBS4871235.1 and MBS4871240.1 and MBS4871687.1 and MBS4871958.1 and MBS4871361.1 and MBS4871669.1 and MBS4871267.1 and MBS4871234.1 and MBS4871666.1 and MBS4871661.1 and MBS4872498.1 and MBS4871957.1 and MBS4871662.1 and MBS4872010.1 and MBS4871910.1 and MBS4871995.1 and MBS4871672.1 and (MBS4872581.1 or MBS4872499.1) and MBS4872175.1 and MBS4871827.1 and MBS4872011.1 and MBS4871664.1 and MBS4872497.1 and MBS4871674.1 and MBS4872301.1 and MBS4871681.1 and MBS4871281.1 and MBS4871663.1 and MBS4872026.1 and MBS4872749.1 and MBS4872518.1 and MBS4871668.1 and MBS4871461.1 and MBS4871795.1 and MBS4871671.1 and MBS4871277.1 and MBS4872753.1 and MBS4871677.1 and MBS4871479.1 and MBS4872027.1 and MBS4871676.1 and MBS4872663.1 and MBS4871686.1 and MBS4872336.1 and MBS4871999.1 and MBS4871319.1 and MBS4871679.1 and MBS4872014.1 and MBS4871835.1 and MBS4871346.1 and MBS4871452.1 and MBS4872335.1 and MBS4872000.1 and MBS4871688.1 and MBS4871667.1 and MBS4871821.1 and MBS4871670.1 and MBS4872511.1 and MBS4871673.1) or MBS4872634.1 or MBS4871947.1 or MBS4871771.1 or MBS4872752.1.
- ATP + Phosphate ⇌ ADP + PPi in the cytosol. polyphosphate kinase (EC 2.7.4.1), encoded by MBS4871594.1.
- GDP-L-rhamnose + NADP ⇌ GDP-4-oxo-L-rhamnose + NADPH + H+ in the cytosol. dTDP-6-deoxy-L-mannose:NADP+ 4-oxidoreductase (EC 1.1.1.133), encoded by MBS4871863.1.
- Glyoxalate + H2O + NAD ⇌ Oxalate + NADH + 2 H+ in the cytosol. aldehyde dehydrogenase (glyoxylate, NAD), encoded by MBS4872431.1 or MBS4871586.1.
- N-Acetyl-D-glucosamine(anhydrous)N-Acetylmuramyl-tripeptide + H2O ⇌ L-alanine-D-glutamate-meso-2,6-diaminoheptanedioate + N-Acetyl-D-glucosamine(anhydrous)N-Acetylmuramic acid in the cytosol. N-Acetyl-D-glucosamine(anhydrous)N-Acetylmuramyl-tripeptide amidase, encoded by MBS4871811.1 or MBS4872356.1 or MBS4872406.1 or MBS4871583.1 or MBS4871299.1 or MBS4872739.1 or MBS4872732.1.
- 1,6-anhydrous-N-Acetylmuramyl-tripeptide + H2O ⇌ 1,6-anhydrous-N-Acetylmuramate + L-alanine-D-glutamate-meso-2,6-diaminoheptanedioate in the cytosol. anhydrous-N-Acetylmuramyl-tripeptide amidase, encoded by MBS4871811.1 or MBS4872356.1 or MBS4872406.1 or MBS4871583.1 or MBS4871299.1 or MBS4872739.1 or MBS4872732.1.
- 1,6-anhydrous-N-Acetylmuramyl-tetrapeptide + H2O ⇌ L-alanine-D-glutamate-meso-2,6-diaminoheptanedioate-D-alanine + 1,6-anhydrous-N-Acetylmuramate in the cytosol. anhydrous-N-Acetylmuramyl-tetrapeptide amidase, encoded by MBS4871811.1 or MBS4872356.1 or MBS4872406.1 or MBS4871583.1 or MBS4871299.1 or MBS4872739.1 or MBS4872732.1.
- N-Acetyl-D-glucosamine(anhydrous)N-Acetylmuramyl-tetrapeptide + H2O ⇌ L-alanine-D-glutamate-meso-2,6-diaminoheptanedioate-D-alanine + N-Acetyl-D-glucosamine(anhydrous)N-Acetylmuramic acid in the cytosol. N-Acetyl-D-glucosamine(anhydrous)N-Acetylmuramyl-tetrapeptide amidase, encoded by MBS4871811.1 or MBS4872356.1 or MBS4872406.1 or MBS4871583.1 or MBS4871299.1 or MBS4872739.1 or MBS4872732.1.
- 1,2-Diisohexadecanoyl-sn-glycerol + ATP → ADP + 1,2-diisohexadecanoyl-sn-glycerol 3-phosphate in the cytosol. isohexadecanoyl-Diacylglycerol kinase (EC 2.7.1.107), encoded by MBS4871483.1.
- 1,2-diisohexadecanoyl-sn-glycerol 3-phosphate + CTP → CDP-1,2-diisohexadecanoylglycerol + PPi + H+ in the cytosol. isohexadecanoyl-phosphatidate cytidylyltransferase (EC 2.7.7.41), encoded by MBS4871307.1.
- 2-Acyl-sn-glycero-3-phosphoglycerol tetradec-7-enoyl + H2O → H+ + Glycerophosphoglycerol + tetradecenoate in the cytosol. Lysophospholipase L2 (2-acylglycerophosphoglycerol, n-C14:1) (EC 3.1.1.5), encoded by MBS4872343.1.
- 1,2-Diacyl-sn-glycerol dioctadecanoyl + ATP → ADP + 1,2-dioctadecanoyl-sn-glycerol 3-phosphate in the cytosol. diacylglycerol kinase (n-C18:0) (EC 2.7.1.107), encoded by MBS4871483.1.
- 1,2-dioctadecanoyl-sn-glycerol 3-phosphate + CTP → CDP-1,2-dioctadecanoylglycerol + PPi + H+ in the cytosol. CDP-diacylglycerol synthetase (n-C18:0) (EC 2.7.7.41), encoded by MBS4871307.1.
- L-Serine + CDP-1,2-dioctadecanoylglycerol → CMP + 2 H+ + phosphatidylserine dioctadecanoyl in the cytosol. Phosphatidylserine syntase (n-C18:0) (EC 2.7.8.8), no gene assigned.
- phosphatidylserine dioctadecanoyl + 2 H+ → CO2 + phosphatidylethanolamine dioctadecanoyl in the cytosol. Phosphatidylserine decarboxylase (n-C18:0) (EC 4.1.1.65), no gene assigned.
- NADH + H2O2 + H+ → 2 H2O + NAD in the cytosol. NADH:hydrogen-peroxide oxidoreductase (EC 1.11.1.1), encoded by MBS4872622.1 or MBS4872621.1 or MBS4872372.1.
- D-Fructose + ATP → ADP + H+ + D-fructose-6-phosphate in the cytosol. ATP:D-fructose 6-phosphotransferase (EC 2.7.1.1, 2.7.1.4), encoded by MBS4872491.1.
- Octadecenoyl-ACP + H+ + 1-octadec-11-enoyl-sn-glycerol 3-phosphate → ACP + 1,2-dioctadec-11-enoyl-sn-glycerol 3-phosphate in the cytosol. 1-octadec-7-enoyl-sn-glycerol 3-phosphate O-acyltransferase (n-C18:1) (EC 2.3.1.51), encoded by MBS4872651.1.
- 1,2-Diisoheptadecanoyl-sn-glycerol + ATP ⇌ 1,2-diisoheptadecanoyl-sn-glycerol 3-phosphate + ADP in the cytosol. isoheptadecanoyl-Diacylglycerol kinase (EC 2.7.1.107), encoded by MBS4871483.1.
- CTP + 1,2-diisoheptadecanoyl-sn-glycerol 3-phosphate → PPi + H+ + CDP-1,2-diisoheptadecanoylglycerol in the cytosol. isoheptadecanoyl-phosphatidate cytidylyltransferase (EC 2.7.7.41), encoded by MBS4871307.1.
- Isopentadecanoyllipoteichoic acid (n=24), linked, unsubstituted + 24 UDP-N-acetylglucosamine ⇌ Isopentadecanoyllipoteichoic acid (n=24), linked, N-acetyl-D-glucosamine + 24 UDP in the cytosol. isopentadecanoyl-lipoteichoic acid synthesis (n=24), linked, N-acetylglucosamine substituted (EC 2.7.8.-), encoded by MBS4871559.1.
- 1,2-Dianteisopentadecanoyl-sn-glycerol + ATP ⇌ ADP + 1,2-dianteisopentadecanoyl-sn-glycerol 3-phosphate in the cytosol. anteisopentadecanoyl-Diacylglycerol kinase (EC 2.7.1.107), encoded by MBS4871483.1.
- 1,2-dianteisopentadecanoyl-sn-glycerol 3-phosphate + CTP → PPi + H+ + CDP-1,2-dianteisopentadecanoylglycerol in the cytosol. anteisopentadecanoyl-phosphatidate cytidylyltransferase (EC 2.7.7.41), encoded by MBS4871307.1.
- 2-Acyl-sn-glycero-3-phosphoethanolamine tetradec-7-enoyl + H2O → H+ + Glycerophosphoethanolamine + tetradecenoate in the cytosol. Lysophospholipase L2 (2-acylglycerophosphoethanolamine, n-C14:1) (EC 3.1.1.5), encoded by MBS4872343.1.
- Isopentenyldiphosphate + pendp → PPi + H+ + all-trans-Hexaprenyl diphosphate in the cytosol. PPTT (EC 2.5.1.-, 2.5.1.33), encoded by MBS4872501.1.
- Isopentenyldiphosphate + all-trans-Hexaprenyl diphosphate → all-trans-Heptaprenyl diphosphate + PPi + H+ in the cytosol. trans-hexaprenyltranstransferase (EC 2.5.1.-, 2.5.1.30), encoded by MBS4872501.1.
- Isopentenyldiphosphate + all-trans-Heptaprenyl diphosphate → Farnesylfarnesylgeraniol + PPi + H+ in the cytosol. rxn12008 (EC 2.5.1.-), no gene assigned.
- H2O + H+ + L-2-Lysophosphatidylethanolamine → Glycerophosphoethanolamine + ocdca in the cytosol. Lysophospholipase L1 (2-acylglycerophosphoethanolamine, n-C18:0) (periplasm) (EC 3.1.1.5), encoded by MBS4872343.1.
- 24 UDP-N-acetylglucosamine + Isohexadecanoyllipoteichoic acid (n=24), linked, unsubstituted ⇌ Isohexadecanoyllipoteichoic acid (n=24), linked, N-acetyl-D-glucosamine + 24 UDP in the cytosol. isohexadecanoyl-lipoteichoic acid synthesis (n=24), linked, N-acetylglucosamine substituted (EC 2.7.8.-), encoded by MBS4871559.1.
- 2-tetradec-7-enoyl-sn-glycerol 3-phosphate + H2O → 2 H+ + Glycerol-3-phosphate + tetradecenoate in the cytosol. Lysophospholipase L2 (2-acylglycerophosphotidate, n-C14:1) (EC 3.1.1.5), encoded by MBS4872343.1.
- three disacharide linked murein units (tetrapeptide crosslinked tetrapeptide (A2pm->D-ala) & tetrapeptide corsslinked tetrapeptide (A2pm->D-ala)) (middle of chain) + H2O ⇌ three disacharide linked murein units (tetrapeptide crosslinked tetrapeptide (A2pm->D-ala), one uncrosslinked tetrapaptide) (middle of chain) in the cytosol. murein D,D-endopeptidase (murein4px4px4p) (periplasm), encoded by MBS4872638.1.
- 1,2-Diacyl-sn-glycerol didodecanoyl + ATP → ADP + 1,2-didodecanoyl-sn-glycerol 3-phosphate in the cytosol. diacylglycerol kinase (n-C12:0) (EC 2.7.1.107), encoded by MBS4871483.1.
- 1,2-didodecanoyl-sn-glycerol 3-phosphate + CTP → CDP-1,2-didodecanoylglycerol + PPi + H+ in the cytosol. CDP-diacylglycerol synthetase (n-C12:0) (EC 2.7.7.41), encoded by MBS4871307.1.
- 24 UDP-N-acetylglucosamine + Myristoyllipoteichoic acid (n=24), linked, unsubstituted ⇌ Myristoyllipoteichoic acid (n=24), linked, N-acetyl-D-glucosamine + 24 UDP in the cytosol. myristoyl-lipoteichoic acid synthesis (n=24), linked, N-acetylglucosamine substituted (EC 2.7.8.-), encoded by MBS4871559.1.
- S-Adenosyl-L-methionine + 2 H+ + Cobalt-precorrin 2 ⇌ S-Adenosyl-homocysteine + Cobalt-precorrin 3 in the cytosol. Cobalt-precorrin-2 C(20)-methyltransferase (EC 2.1.1.151), encoded by MBS4871416.1.
- 1,2-Diisotetradecanoyl-sn-glycerol + ATP ⇌ ADP + 1,2-diisotetradecanoyl-sn-glycerol 3-phosphate in the cytosol. isotetradecanoyl-Diacylglycerol kinase (EC 2.7.1.107), encoded by MBS4871483.1.
- 1,2-diisotetradecanoyl-sn-glycerol 3-phosphate + CTP → CDP-1,2-diisotetradecanoylglycerol + PPi + H+ in the cytosol. isotetradecanoyl-phosphatidate cytidylyltransferase (EC 2.7.7.41), encoded by MBS4871307.1.
- 24 UDP-N-acetylglucosamine + Isotetradecanoyllipoteichoic acid (n=24), linked, unsubstituted ⇌ Isotetradecanoyllipoteichoic acid (n=24), linked, N-acetyl-D-glucosamine + 24 UDP in the cytosol. isotetradecanoyl-lipoteichoic acid synthesis (n=24), linked, N-acetylglucosamine substituted (EC 2.7.8.-), encoded by MBS4871559.1.
- ATP + PPi + H+ ⇌ ADP + Triphosphate in the cytosol. polyphosphate kinase (EC 2.7.4.1), encoded by MBS4871594.1.
- AMP + Triphosphate ⇌ ADP + PPi in the cytosol. adenylate kinase (Inorganic triphosphate), encoded by MBS4871683.1.
- Reduced-Flavoproteins + 2 Cbi(II) + 2 ATP ⇌ Oxidized-Flavoproteins + 3 H+ + 2 Triphosphate + 2 Adenosyl cobinamide in the cytosol. rxn42230_c0 (EC 2.5.1.17), encoded by MBS4871970.1 or MBS4872465.1.
- H2O + TTP → PPi + 2 H+ + dTMP in the cytosol. Nucleoside triphosphate pyrophosphorylase (dttp) (EC 3.6.1.-), encoded by MBS4871766.1.
- 1,2-Diacyl-sn-glycerol ditetradecanoyl + ATP → ADP + 1,2-ditetradecanoyl-sn-glycerol 3-phosphate in the cytosol. diacylglycerol kinase (n-C14:0) (EC 2.7.1.107), encoded by MBS4871483.1.
- 1,2-Diacyl-sn-glycerol dihexadec-9-enoyl + ATP → ADP + 1,2-dihexadec-9-enoyl-sn-glycerol 3-phosphate in the cytosol. diacylglycerol kinase (n-C16:1) (EC 2.7.1.107), encoded by MBS4871483.1.
- 1,2-dihexadec-9-enoyl-sn-glycerol 3-phosphate + CTP → CDP-1,2-dihexadec-9-enoylglycerol + PPi + H+ in the cytosol. CDP-diacylglycerol synthetase (n-C16:1) (EC 2.7.7.41), encoded by MBS4871307.1.
- 5-Hydroxyisourate + H2O → CO2 + H+ + (R)-Allantoin in the cytosol. rxn04132, no gene assigned.
- H2O + 5-Hydroxyisourate → Allantoin + CO2 + H+ in the cytosol. rxn04133, no gene assigned.
- NH3 + Glyoxalate → Iminoglycine + H2O in the cytosol. RXN-13329, no gene assigned.
- Succinylbenzoyl-CoA → CoA + 1-4-Dihydroxy-2-naphthoate in the cytosol. O-Succinylbenzoyl-CoA 1,4-dihydroxy-2-naphthoate-lyase (EC 4.1.3.36), no gene assigned.
- Adenosine 3-5-bisphosphate + H2O → Phosphate + AMP in the cytosol. Adenosine 3',5'-bisphosphate 3'-phosphohydrolase (EC 3.1.3.7), no gene assigned.
- UDP + Glycogen → UDP-glucose + glycogen(n-1) in the cytosol. glycogen synthase (UDPGlc), no gene assigned.
- 24 UDP-glucose + Palmitoyllipoteichoic acid (n=24), linked, unsubstituted ⇌ 24 UDP + Palmitoyllipoteichoic acid (n=24), linked, glucose substituted in the cytosol. palmitoyl-lipoteichoic acid synthesis (n=24), linked, glucose substituted (EC 2.4.1.52), encoded by MBS4871906.1.
- Myristoyllipoteichoic acid (n=24), linked, unsubstituted + 24 UDP-glucose ⇌ Myristoyllipoteichoic acid (n=24), linked, glucose substituted + 24 UDP in the cytosol. myristoyl-lipoteichoic acid synthesis (n=24), linked, glucose substituted (EC 2.4.1.52), encoded by MBS4871906.1.
- Prenol-45n teichoic acid + 45 UDP-glucose ⇌ Prenol-45n teichoic acid-glucose substituted + 45 UDP in the cytosol. Poly(glycerol-phosphate) alpha-glucosyltransferase (EC 2.4.1.52), encoded by MBS4871906.1.
- Isotetradecanoyllipoteichoic acid (n=24), linked, unsubstituted + 24 UDP-glucose ⇌ Isotetradecanoyllipoteichoic acid (n=24), linked, glucose substituted + 24 UDP in the cytosol. isotetradecanoyl-lipoteichoic acid synthesis (n=24), linked, glucose substituted (EC 2.4.1.52), encoded by MBS4871906.1.
- Isohexadecanoyllipoteichoic acid (n=24), linked, unsubstituted + 24 UDP-glucose ⇌ Isohexadecanoyllipoteichoic acid (n=24), linked, glucose substituted + 24 UDP in the cytosol. isohexadecanoyl-lipoteichoic acid synthesis (n=24), linked, glucose substituted (EC 2.4.1.52), encoded by MBS4871906.1.
- 24 UDP-glucose + Stearoyllipoteichoic acid (n=24), linked, unsubstituted ⇌ Stearoyllipoteichoic acid (n=24), linked, glucose substituted + 24 UDP in the cytosol. stearoyl-lipoteichoic acid synthesis (n=24), linked, glucose substituted (EC 2.4.1.52), encoded by MBS4871906.1.
- 30 UDP-N-acetyl-D-galactosamine + H2O + 30 UDP-glucose → 30 UDP + 30 H+ + 30 UMP + tcam in the cytosol. TECA4S, no gene assigned.
- UDP-glucose + 1,2-Diacyl-sn-glycerol dioctadecanoyl → Monoglucosyl-1,2 distearoylglycerol + UDP in the cytosol. stearoyl-UDP-glucosyltransferase (monoglucosyl), no gene assigned.
- UDP-glucose + Monoglucosyl-1,2 distearoylglycerol → UDP + Diglucosyl-1,2 distearoylglycerol in the cytosol. stearoyl-UDP-glucosyltransferase (diglucosyl), no gene assigned.
- 24 CDPglycerol + Diglucosyl-1,2 distearoylglycerol → 24 CMP + 24 H+ + Stearoyllipoteichoic acid (n=24), linked, unsubstituted in the cytosol. stearoyl-lipoteichoic acid synthesis (n=24), linked, unsubstituted (EC 2.7.8.12), no gene assigned.
- Stearoyllipoteichoic acid (n=24), linked, unsubstituted + 24 UDP-N-acetylglucosamine ⇌ Stearoyllipoteichoic acid (n=24), linked, N-acetyl-D-glucosamine + 24 UDP in the cytosol. stearoyl-lipoteichoic acid synthesis (n=24), linked, N-acetylglucosamine substituted (EC 2.7.8.-), encoded by MBS4871559.1.
- D-glucose-6-phosphate → D-fructose-6-phosphate in the cytosol. D-glucose-6-phosphate aldose-ketose-isomerase (EC 5.3.1.9), no gene assigned.
- Phosphate + Glycogen → Glucose-1-phosphate + glycogen(n-1) in the cytosol. 1,4-alpha-glucan-branching enzyme, no gene assigned.
- 45 CDPglycerol + N-Acetyl-beta-D-mannosaminyl-1,4-N-acetyl-D- glucosaminyldiphosphoundecaprenol → 45 CMP + 45 H+ + Prenol-45n teichoic acid in the cytosol. CDP-glycerol:poly(glycerophosphate) glycerophosphotransferase (EC 2.7.8.12), no gene assigned.
- H2O + (2R)-2-azaniumyl-4-{[(2R)-2-azaniumyl-2-carboxylatoethyl]sulfanyl}butanoate → L-Cysteine + L-Homoserine in the cytosol. CYSTATHIONASE-RXN, no gene assigned.
- Chlorophyll b + NADP → 7(1)-Hydroxychlorophyll a + NADPH + O2 in the cytosol. RXN-7678, no gene assigned.
- H2O + NO + Cytochrome-C-red → H+ + Nitrite + Cytochrome-C-ox in the cytosol. Nitrite reductase cytochrome-c type, no gene assigned.
- H2S2O3 + O-Acetyl-L-serine + trdrd → Acetate + Sulfite + H+ + L-Cysteine + trdox in the cytosol. O3-acetyl-L-serine:thiosulfate 2-amino-2-carboxyethyltransferase (reducing, L-cysteine-forming) (EC 2.5.1.47, 2.5.1.49), encoded by MBS4872298.1 or MBS4872067.1.
- Peptide-L-methionine + H2O + trdox ⇌ Peptide-L-methionine (R)-S-oxide + trdrd in the cytosol. peptide-methionine:thioredoxin-disulfide S-oxidoreductase (EC 1.8.4.12), encoded by MBS4871582.1.